De Novo Triacylglycerol Biosynthesis TG(22:5(7Z,10Z,13Z,16Z,19Z)/20:3(8Z,11Z,14Z)/22:5(7Z,10Z,13Z,16Z,19Z)) (SMP0036963, PW037865)

Organism: Homo sapiens
Category: Metabolic

Summary:
A triglyceride (TG, triacylglycerol, TAG, or triacylglyceride) is an ester derived from glycerol and three fatty acids. Triglycerides are the main constituents of body fat in humans and other animals, as well as vegetable fat. They are also present in the blood to enable the bidirectional transference of adipose fat and blood glucose from the liver, and are a major component of human skin oils. (Wikipedia) De novo biosynthesis of triglycerides is also known as the phosphatidic acid pathway, and it is mainly associated with the liver and adipose tissue. All membrane-localized enzymes are coloured dark green in the image. First, dihydroxyacetone phosphate (or glycerone phosphate) from glycolysis is used by the cytosolic enzyme glycerol-3-phosphate dehydrogenase [NAD(+)] to synthesize sn-glycerol 3-phosphate. Second, the mitochondrial outer membrane enzyme glycerol-3-phosphate acyltransferase esterifies an acyl-group to the sn-1 position of sn-glycerol 3-phosphate to form 1-acyl-sn-glycerol 3-phosphate (lysophosphatidic acid or LPA). The next three steps are localized to the endoplasmic reticulum membrane. The enzyme 1-acyl-sn-glycerol-3-phosphate acyltransferase converts LPA into phosphatidic acid (1,2-diacyl-sn-glycerol 3-phosphate) by esterifying an acyl-group to the sn-2 position of the glycerol backbone. Next, magnesium-dependent phosphatidate phosphatase catalyzes the conversion of phosphatidic acid into diacylglycerol. Last, the enzyme diacylglycerol O-acyltransferase synthesizes triacylglycerol from diacylglycerol and a fatty acyl-CoA.

Proteins:
Glycerol-3-phosphate acyltransferase 1, mitochondrial (GPAM, Q9HCL2); Glycerol-3-phosphate dehydrogenase [NAD(+)], cytoplasmic (GPD1, P21695); 1-acyl-sn-glycerol-3-phosphate acyltransferase alpha (AGPAT1, Q99943); Diacylglycerol O-acyltransferase 1 (DGAT1, O75907); Phosphatidate phosphatase LPIN1 (LPIN1, Q14693)

Metabolites:
Clupanodonoyl-CoA; Coenzyme A; DG(22:5(7Z,10Z,13Z,16Z,19Z)/20:3(8Z,11Z,14Z)/0:0); Dihomo-gamma-Linolenoyl-CoA; Dihydroxyacetone phosphate; Glycerol 3-phosphate; Hydrogen Ion; LPA(22:5(7Z,10Z,13Z,16Z,19Z)/0:0); NAD; NADH; PA(22:5(7Z,10Z,13Z,16Z,19Z)/20:3(8Z,11Z,14Z)); Phosphate; TG(22:5(7Z,10Z,13Z,16Z,19Z)/20:3(8Z,11Z,14Z)/22:5(7Z,10Z,13Z,16Z,19Z)); Water

Reactions and transport:
1. NADH + Dihydroxyacetone phosphate + Hydrogen Ion => NAD + Glycerol 3-phosphate; catalysed by Glycerol-3-phosphate dehydrogenase [NAD(+)], cytoplasmic (GPD1)
2. Clupanodonoyl-CoA + Glycerol 3-phosphate => Coenzyme A + LPA(22:5(7Z,10Z,13Z,16Z,19Z)/0:0); catalysed by Glycerol-3-phosphate acyltransferase 1, mitochondrial (GPAM)
3. Dihomo-gamma-Linolenoyl-CoA + LPA(22:5(7Z,10Z,13Z,16Z,19Z)/0:0) => Coenzyme A + PA(22:5(7Z,10Z,13Z,16Z,19Z)/20:3(8Z,11Z,14Z)); catalysed by 1-acyl-sn-glycerol-3-phosphate acyltransferase alpha (AGPAT1)
4. Water + PA(22:5(7Z,10Z,13Z,16Z,19Z)/20:3(8Z,11Z,14Z)) => Phosphate + DG(22:5(7Z,10Z,13Z,16Z,19Z)/20:3(8Z,11Z,14Z)/0:0); catalysed by Phosphatidate phosphatase LPIN1 (LPIN1)
5. Clupanodonoyl-CoA + DG(22:5(7Z,10Z,13Z,16Z,19Z)/20:3(8Z,11Z,14Z)/0:0) => TG(22:5(7Z,10Z,13Z,16Z,19Z)/20:3(8Z,11Z,14Z)/22:5(7Z,10Z,13Z,16Z,19Z)) + Coenzyme A; catalysed by Diacylglycerol O-acyltransferase 1 (DGAT1)

Linked pathways:
Glycolysis via Dihydroxyacetone phosphate

References:
PMID 18238778, PMID 21873652, PMID 16214399, PMID 8944226, PMID 24549054, PMID 7772607, PMID 14702039, PMID 17974005